One subsystem of 16bestgem Phytophthora infestans, a genome-scale metabolic model of Phytophthora infestans: 7 reactions and 34 genes.

- a very-long-chain (2'R)-2'-hydroxy-phytoceramide + H2O => a phytosphingosine + a very-long-chain (2R)-2-hydroxy fatty acid in the cytosol. Phytoceramidase, encoded by (PITG_10138T0 and PITG_10139T0) or (PITG_04297T0) or (PITG_00324T0) or (PITG_05779T0) or (PITG_05770T0).
- a dihydroceramide + H2O <=> sphinganine + a carboxylate in the cytosol. RXN-13733, encoded by (PITG_04297T0) or (PITG_10138T0 and PITG_10139T0) or (PITG_00324T0) or (PITG_05779T0) or (PITG_05770T0).
- sphinganine + ATP => H+ + sphinganine 1-phosphate + ADP in the cytosol. ATP:sphinganine 1-phosphotransferase, encoded by (PITG_19884T0) or (PITG_13545T0) or (PITG_13546T0 and PITG_19886T0) or (PITG_19886T0) or (PITG_13546T0) or (PITG_19809T0) or (PITG_02272T0).
- sphinganine 1-phosphate => hexadecanal + O-phosphoethanolamine in the cytosol. Sphinganine-1-phosphate pamlmitaldehyde-lyase, encoded by PITG_00380T0.
- palmitate + CoA + ATP => palmitoyl-CoA + diphosphate + AMP in the cytosol. Palmitate:CoA ligase (AMP-forming), encoded by (PITG_13682T0) or (PITG_11274T0 and PITG_08744T0) or (PITG_06430T0) or (PITG_01295T0) or (PITG_01988T0 and PITG_11274T0 and PITG_02000T0 and PITG_08744T0) or (PITG_06566T0 and PITG_11656T0 and PITG_06570T0 and PITG_06574T0 and PITG_11655T0) or (PITG_13887T0 and PITG_13888T0 and PITG_12534T0 and PITG_04882T0 and PITG_01839T0 and PITG_13889T0) or (PITG_08744T0) or (PITG_10034T0) or (PITG_06574T0 and PITG_06570T0) or (PITG_11656T0 and PITG_11655T0 and PITG_06566T0) or (PITG_01988T0 and PITG_02000T0) or (PITG_11274T0) or (PITG_14181T0) or (PITG_06627T0).
- ATP + phytosphingosine => H+ + phytosphingosine (C18) 1-phosphate + ADP in the cytosol. PHS kinase, encoded by (PITG_19884T0) or (PITG_13545T0) or (PITG_13546T0 and PITG_19886T0) or (PITG_19886T0) or (PITG_13546T0) or (PITG_19809T0) or (PITG_02272T0).
- phytosphingosine (C18) 1-phosphate => (R)-2-hydroxyhexadecanal + O-phosphoethanolamine in the cytosol. RXN-13729, encoded by PITG_00380T0.

Subsystem: ceramide and sphingolipid recycling and degradation (yeast)